One subsystem of Roseibacterium-elongatum (paromita98/RECONSTRUCTION-OF-GENOME-SCALE-METABOLIC-MODEL), a genome-scale metabolic model of Roseicyclus elongatus: 4 reactions and 7 genes.

1. 3-oxoadipate:NAD+ oxidoreductase, EC 1.3.1.32
   H+ + NADH + Maleylacetate → NAD + 3-Oxoadipate  (cytosol)
   Genes: NZ_CP004372_1_1262262_1260847 or NZ_CP004372_1_1632638_1631514 or NZ_CP004372_1_2198498_2197077 or NZ_CP004372_1_3537424_3536006 or NZ_CP004372_1_561563_560139 or NZ_CP004372_1_776110_774680
   KEGG R02988; MetaNetX MNXR107871

2. 3-oxoadipate:NADP+ oxidoreductase, EC 1.3.1.32
   H+ + NADPH + Maleylacetate → NADP + 3-Oxoadipate  (cytosol)
   Genes: NZ_CP004372_1_1262262_1260847 or NZ_CP004372_1_1632638_1631514 or NZ_CP004372_1_2198498_2197077 or NZ_CP004372_1_3537424_3536006 or NZ_CP004372_1_561563_560139 or NZ_CP004372_1_776110_774680
   KEGG R02989; MetaNetX MNXR107872

3. rxn03702, EC 1.8.5.7
   2 GSH + Tetrachlorohydroquinone ⇌ H+ + Oxidized glutathione + Cl- + 2,3,6-Trichlorohydroquinone  (cytosol)
   Genes: NZ_CP004372_1_906013_906990
   KEGG R05402; MetaNetX MNXR109550

4. maleylacetate reductase, EC 1.3.1.32
   H+ + NADH + 5-Methylmaleylacetate → NAD + 2-Methyl-3-oxoadipate  (cytosol)
   Genes: NZ_CP004372_1_1262262_1260847 or NZ_CP004372_1_1632638_1631514 or NZ_CP004372_1_2198498_2197077 or NZ_CP004372_1_3537424_3536006 or NZ_CP004372_1_561563_560139 or NZ_CP004372_1_776110_774680

Genes: NZ_CP004372_1_1262262_1260847, NZ_CP004372_1_1632638_1631514, NZ_CP004372_1_2198498_2197077, NZ_CP004372_1_3537424_3536006, NZ_CP004372_1_561563_560139, NZ_CP004372_1_776110_774680, NZ_CP004372_1_906013_906990

Subsystem: pentachlorophenol degradation